One subsystem of 2026097.4 (emmamglass/bacterialvaginosis_interactions), a genome-scale metabolic model of Bifidobacteriaceae bacterium VN002: 3 reactions and 2 genes.
The model file names no subsystems; reactions are grouped by the subsystem or pathway that their identifiers have in BiGG, VMH, KEGG or MetaCyc, so a group may be only a fragment of its pathway.
The model names genes by KEGG entries, such as gvg:HMPREF0421_20336. These are probably homologs, not this organism's own genes.

- Pyridoxol + NADP ⇌ Pyridoxal + NADPH + H+ in the cytosol. PYRIDOXINE-4-DEHYDROGENASE-RXN (EC 1.1.1.65), encoded by gvg:HMPREF0421_20336.
- ATP + Pyridoxal ⇌ Pyridoxal phosphate + ADP + H+ in the cytosol. ATP:pyridoxal 5'-phosphotransferase (EC 2.7.1.35), no gene assigned.
- 4-(Phosphonooxy)-threonine + H2O → 4-Hydroxy-L-threonine + Phosphate in the cytosol. O-Phospho-4-hydroxy-L-threonine phospho-lyase (adding water) (EC 4.2.3.1), encoded by gvh:HMPREF9231_0704.

Subsystem: Vitamin B6 metabolism